# Cardiolipin Biosynthesis CL(20:4(5Z,8Z,11Z,14Z)/20:3(8Z,11Z,14Z)/18:2(9Z,12Z)/18:2(9Z,12Z)) (SMP0079897, PW080913)

Organism: Bos taurus
Category: Metabolic

## Summary
Cardiolipin (CL) is an important component of the inner mitochondrial membrane where it constitutes about 20% of the total lipid composition. It is essential for the optimal function of numerous enzymes that are involved in mitochondrial energy metabolism. (Wikipedia) Cardiolipin biosynthesis occurs mainly in the mitochondria, but there also exists an alternative synthesis route for CDP-diacylglycerol that takes place in the endoplasmic reticulum. This second route may supplement this pathway. All membrane-localized enzymes are coloured dark green in the image. First, dihydroxyacetone phosphate (or glycerone phosphate) from glycolysis is used by the cytosolic enzyme glycerol-3-phosphate dehydrogenase [NAD(+)] to synthesize sn-glycerol 3-phosphate. Second, the mitochondrial outer membrane enzyme glycerol-3-phosphate acyltransferase esterifies an acyl-group to the sn-1 position of sn-glycerol 3-phosphate to form 1-acyl-sn-glycerol 3-phosphate (lysophosphatidic acid or LPA). Third, the enzyme 1-acyl-sn-glycerol-3-phosphate acyltransferase converts LPA into phosphatidic acid (PA or 1,2-diacyl-sn-glycerol 3-phosphate) by esterifying an acyl-group to the sn-2 position of the glycerol backbone. PA is then transferred to the inner mitochondrial membrane to continue cardiolipin synthesis. Fourth, magnesium-dependent phosphatidate cytidylyltransferase catalyzes the conversion of PA into CDP-diacylglycerol. Fifth, CDP-diacylglycerol--glycerol-3-phosphate 3-phosphatidyltransferase synthesizes phosphatidylglycerophosphate (PGP). Sixth, phosphatidylglycerophosphatase and protein-tyrosine phosphatase dephosphorylates PGP to form phosphatidylglycerol (PG). Last, cardiolipin synthase catalyzes the synthesis of cardiolipin by transferring a phosphatidyl group from a second CDP-diacylglycerol to PG. It requires a divalent metal cation cofactor.

## Reactions
1. NADH + Dihydroxyacetone phosphate + Hydrogen Ion => NAD + Glycerol 3-phosphate; enzyme: Glycerol-3-phosphate dehydrogenase [NAD(+)], cytoplasmic (GPD1)
2. Arachidonyl-CoA + Glycerol 3-phosphate => Coenzyme A + LPA(20:4(5Z,8Z,11Z,14Z)/0:0); enzyme: Dihydroxyacetone phosphate acyltransferase (GNPAT)
3. LPA(20:4(5Z,8Z,11Z,14Z)/0:0) + Dihomo-gamma-Linolenoyl-CoA => Coenzyme A + PA(20:4(5Z,8Z,11Z,14Z)/20:3(8Z,11Z,14Z)); enzyme: 1-acyl-sn-glycerol-3-phosphate acyltransferase delta (AGPAT4)
4. Transport: PA(20:4(5Z,8Z,11Z,14Z)/20:3(8Z,11Z,14Z)) [Mitochondrial Outer Membrane] => PA(20:4(5Z,8Z,11Z,14Z)/20:3(8Z,11Z,14Z)) [Mitochondrial Inner Membrane]
5. Cytidine triphosphate + PA(20:4(5Z,8Z,11Z,14Z)/20:3(8Z,11Z,14Z)) => CDP-DG(20:4(5Z,8Z,11Z,14Z)/20:3(8Z,11Z,14Z)) + Pyrophosphate; enzyme: Phosphatidate cytidylyltransferase 2 (CDS2); EC 2.7.7.41
6. CDP-DG(20:4(5Z,8Z,11Z,14Z)/20:3(8Z,11Z,14Z)) + Glycerol 3-phosphate => Cytidine monophosphate + PGP(20:4(5Z,8Z,11Z,14Z)/20:3(8Z,11Z,14Z)); enzyme: CDP-diacylglycerol--glycerol-3-phosphate 3-phosphatidyltransferase, mitochondrial (PGS1); EC 2.7.8.5
7. Water + PGP(20:4(5Z,8Z,11Z,14Z)/20:3(8Z,11Z,14Z)) => Phosphate + PG(20:4(5Z,8Z,11Z,14Z)/20:3(8Z,11Z,14Z)); enzyme: Protein tyrosine phosphatase, mitochondrial 1 (PTPMT1)
8. CDP-DG(18:2(9Z,12Z)/18:2(9Z,12Z)) + PG(20:4(5Z,8Z,11Z,14Z)/20:3(8Z,11Z,14Z)) => Cytidine monophosphate + CL(20:4(5Z,8Z,11Z,14Z)/20:3(8Z,11Z,14Z)/18:2(9Z,12Z)/18:2(9Z,12Z)); enzyme: CRLS1 protein (CRLS1)

## Linked pathways
Glycolysis via Dihydroxyacetone phosphate

## Proteins
Glycerol-3-phosphate dehydrogenase [NAD(+)], cytoplasmic (GPD1, Q5EA88); Phosphatidate cytidylyltransferase 2 (CDS2, A0JNC1); Dihydroxyacetone phosphate acyltransferase (GNPAT, A4IF87); CDP-diacylglycerol--glycerol-3-phosphate 3-phosphatidyltransferase, mitochondrial (PGS1, Q2KJ28); CRLS1 protein (CRLS1, A5PJS7); Protein tyrosine phosphatase, mitochondrial 1 (PTPMT1, Q2NKZ7); 1-acyl-sn-glycerol-3-phosphate acyltransferase delta (AGPAT4, Q5E9R2)

## Metabolites
Arachidonyl-CoA; CDP-DG(18:2(9Z,12Z)/18:2(9Z,12Z)); CDP-DG(20:4(5Z,8Z,11Z,14Z)/20:3(8Z,11Z,14Z)); CL(20:4(5Z,8Z,11Z,14Z)/20:3(8Z,11Z,14Z)/18:2(9Z,12Z)/18:2(9Z,12Z)); Coenzyme A; Cytidine monophosphate; Cytidine triphosphate; Dihomo-gamma-Linolenoyl-CoA; Dihydroxyacetone phosphate; Glycerol 3-phosphate; Hydrogen Ion; LPA(20:4(5Z,8Z,11Z,14Z)/0:0); NAD; NADH; PA(20:4(5Z,8Z,11Z,14Z)/20:3(8Z,11Z,14Z)); PG(20:4(5Z,8Z,11Z,14Z)/20:3(8Z,11Z,14Z)); PGP(20:4(5Z,8Z,11Z,14Z)/20:3(8Z,11Z,14Z)); Phosphate; Pyrophosphate; Water